Results_151012_glucose_0.25_iMM904_NADcorrected_1127_FTHFLm (tlawrence3/Tasmanian-Devil): Folate Metabolism
Organism: Saccharomyces cerevisiae S288C
12 reactions and 5 genes.
The model file names no subsystems; reactions are grouped by the subsystem or pathway that their identifiers have in BiGG, VMH, KEGG or MetaCyc, so a group may be only a fragment of its pathway.

- 2 Amino 4 hydroxy 6 erythro 1 2 3 trihydroxypropyl dihydropteridine triphosphate + 3 H2O → Dihydroneopterin + 2 H + 3 Phosphate in the cytosol. Alkaline phosphatase  Dihydroneopterin (EC 3.1.3.1), encoded by PHO8 [YDR481C].
- Dihydroneopterin → 2 Amino 4 hydroxy 6 hydroxymethyl 7 8 dihydropteridine + Glycolaldehyde + H in the mitochondrion. Dihydroneopterin aldolase, encoded by FOL1 [YNL256W].
- 2 Amino 4 hydroxy 6 hydroxymethyl 7 8 dihydropteridine + 4_Aminobenzoate → Dihydropteroate + H2O in the mitochondrion. Dihydropteroate synthase  mitochondrial, encoded by FOL1 [YNL256W].
- 2 Amino 4 hydroxy 6 hydroxymethyl 7 8 dihydropteridine + ATP → 2 Amino 4 hydroxy 6 hydroxymethyl 7 8 dihydropteridine diphosphate + AMP + H in the mitochondrion. 2 amino 4 hydroxy 6 hydroxymethyldihydropteridine diphosphokinase  mitochondrial, encoded by FOL1 [YNL256W].
- 2 Amino 4 hydroxy 6 hydroxymethyl 7 8 dihydropteridine diphosphate + 4_Aminobenzoate → Dihydropteroate + Diphosphate in the mitochondrion. Dihydropteroate synthase  mitochondrial (EC 2.5.1.15), encoded by FOL1 [YNL256W].
- ATP + Formate + 5 6 7 8 Tetrahydrofolate → 10_Formyltetrahydrofolate + ADP + Phosphate in the cytosol. Formate-tetrahydrofolate ligase (EC 6.3.4.3), encoded by ADE3 [YGR204W].
- H2O + 5 10 Methenyltetrahydrofolate ⇌ 10_Formyltetrahydrofolate + H in the cytosol. Methenyltetrahydrofolate cyclohydrolase (EC 1.5.1.15, 3.5.4.9), encoded by ADE3 [YGR204W].
- ATP + Formate + 5 6 7 8 Tetrahydrofolate ⇌ 10_Formyltetrahydrofolate + ADP + Phosphate in the mitochondrion. Formate tetrahydrofolate ligase  mitochondrial irreversible (EC 6.3.4.3), encoded by MIS1 [YBR084W].
- H2O + 5 10 Methenyltetrahydrofolate ⇌ 10_Formyltetrahydrofolate + H in the mitochondrion. Methenyltetrahydrifikate cyclohydrolase  mitochondrial (EC 1.5.1.15, 3.5.4.9), encoded by MIS1 [YBR084W].
- 5 10 Methylenetetrahydrofolate + NADP+ → 5 10 Methenyltetrahydrofolate + Nicotinamide adenine dinucleotide phosphate reduced in the cytosol. Methylenetetrahydrofolate dehydrogenase (NADP) (EC 1.5.1.5), encoded by ADE3 [YGR204W].
- 5 10 Methylenetetrahydrofolate + NAD+ → 5 10 Methenyltetrahydrofolate + Nicotinamide adenine dinucleotide reduced in the cytosol. Methylenetetrahydrofolate dehydrogenase  NAD (EC 1.5.1.15), encoded by MTD1 [YKR080W].
- 5 10 Methylenetetrahydrofolate + NADP+ ⇌ 5 10 Methenyltetrahydrofolate + Nicotinamide adenine dinucleotide phosphate reduced in the mitochondrion. Methylenetetrahydrofolate dehydrogenase  NADP   mitochondrial (EC 1.5.1.5), encoded by MIS1 [YBR084W].